# Cardiolipin Biosynthesis CL(22:6(4Z,7Z,10Z,13Z,16Z,19Z)/18:0/16:1(9Z)/18:1(9Z)) (SMP0696118)

Organism: Rattus norvegicus
Category: Metabolite Pathway / Metabolic
Propagated by homology from SMP0239263

## Summary
Cardiolipin (CL) is an important component of the inner mitochondrial membrane where it constitutes about 20% of the total lipid composition. It is essential for the optimal function of numerous enzymes that are involved in mitochondrial energy metabolism (Wikipedia). Cardiolipin biosynthesis occurs mainly in the mitochondria, but there also exists an alternative synthesis route for CDP-diacylglycerol that takes place in the endoplasmic reticulum. This second route may supplement this pathway. All membrane-localized enzymes are coloured dark green in the image. First, dihydroxyacetone phosphate (or glycerone phosphate) from glycolysis is used by the cytosolic enzyme glycerol-3-phosphate dehydrogenase [NAD(+)] to synthesize sn-glycerol 3-phosphate. Second, the mitochondrial outer membrane enzyme glycerol-3-phosphate acyltransferase esterifies an acyl-group to the sn-1 position of sn-glycerol 3-phosphate to form 1-acyl-sn-glycerol 3-phosphate (lysophosphatidic acid or LPA). Third, the enzyme 1-acyl-sn-glycerol-3-phosphate acyltransferase converts LPA into phosphatidic acid (PA or 1,2-diacyl-sn-glycerol 3-phosphate) by esterifying an acyl-group to the sn-2 position of the glycerol backbone. PA is then transferred to the inner mitochondrial membrane to continue cardiolipin synthesis. Fourth, magnesium-dependent phosphatidate cytidylyltransferase catalyzes the conversion of PA into CDP-diacylglycerol. Fifth, CDP-diacylglycerol--glycerol-3-phosphate 3-phosphatidyltransferase synthesizes phosphatidylglycerophosphate (PGP). Sixth, phosphatidylglycerophosphatase and protein-tyrosine phosphatase dephosphorylates PGP to form phosphatidylglycerol (PG). Last, cardiolipin synthase catalyzes the synthesis of cardiolipin by transferring a phosphatidyl group from a second CDP-diacylglycerol to PG. It requires a divalent metal cation cofactor.

## References
PMID 15057822, PMID 22673903, PMID 15489334, PMID 15632090